One subsystem of faecalibacterium_taiwanense (brovolia/bacmodel), a genome-scale metabolic model of Faecalibacterium taiwanense: 21 reactions and 6 genes.

reaction | equation | compartment | EC | gene rule | PMID
Phenyllactate:NAD+ oxidoreductase | NAD + PLCT <-> H+ + NADH + Phenylpyruvate | cytosol | 1.1.1.110 | scaffold6_size222276_144 | -
L-Phenylalanine:2-oxoglutarate aminotransferase | 2-Oxoglutarate + L-Phenylalanine <-> L-Glutamate + Phenylpyruvate | cytosol | 2.6.1.1, 2.6.1.57, 2.6.1.27 | scaffold1_size448814_217 or scaffold3_size318724_99 or scaffold4_size319973_3 | -
L-Aspartate:2-oxoglutarate aminotransferase | 2-Oxoglutarate + L-Aspartate <-> L-Glutamate + Oxaloacetate | cytosol | 2.6.1.1, 2.6.1.57, 2.6.1.27 | scaffold1_size448814_217 or scaffold3_size318724_99 or scaffold4_size319973_3 | -
L-Tryptophan:2-oxoglutarate aminotransferase | 2-Oxoglutarate + L-Tryptophan <-> L-Glutamate + Indolepyruvate | cytosol | 2.6.1.1, 2.6.1.57, 2.6.1.27 | scaffold1_size448814_217 or scaffold3_size318724_99 or scaffold4_size319973_3 | -
L-Tyrosine:2-oxoglutarate aminotransferase | 2-Oxoglutarate + L-Tyrosine <-> L-Glutamate + p-hydroxyphenylpyruvate | cytosol | 2.6.1.1, 2.6.1.57, 2.6.1.27 | scaffold1_size448814_217 or scaffold3_size318724_99 or scaffold4_size319973_3 | -
L-Cysteine:2-oxoglutarate aminotransferase | 2-Oxoglutarate + L-Cysteine <-> L-Glutamate + Mercaptopyruvate | cytosol | 2.6.1.1, 2.6.1.57, 2.6.1.27 | scaffold1_size448814_217 or scaffold3_size318724_99 or scaffold4_size319973_3 | -
L-Cysteate:2-oxoglutarate aminotransferase | 2-Oxoglutarate + L-Cysteate <-> L-Glutamate + 3-Sulfopyruvate | cytosol | 2.6.1.1, 2.6.1.57, 2.6.1.27 | scaffold1_size448814_217 or scaffold3_size318724_99 or scaffold4_size319973_3 | -
3-Sulfino-L-alanine:2-oxoglutarate aminotransferase | 2-Oxoglutarate + 3-Sulfinoalanine <-> L-Glutamate + 3-Sulfinopyruvate | cytosol | 2.6.1.1, 2.6.1.57, 2.6.1.27 | scaffold1_size448814_217 or scaffold3_size318724_99 or scaffold4_size319973_3 | -
5-Hydroxy-L-tryptophan:2-oxoglutarate aminotransferase | 2-Oxoglutarate + 5-Hydroxy-L-tryptophan <-> L-Glutamate + 5-Hydroxyindolepyruvate | cytosol | 2.6.1.1, 2.6.1.57, 2.6.1.27 | scaffold1_size448814_217 or scaffold3_size318724_99 or scaffold4_size319973_3 | -
2-keto-4-methylthiobutyrate transamination | L-Glutamate + 4-methylthio 2-oxobutyrate <-> 2-Oxoglutarate + L-Methionine | cytosol | 2.6.1.1, 2.6.1.57, 2.6.1.27 | scaffold1_size448814_217 or scaffold3_size318724_99 or scaffold4_size319973_3 | -
L-erythro-4-Hydroxyglutamate:2-oxoglutarate aminotransferase | 2-Oxoglutarate + (2S,4R)-2-amino-4-hydroxypentanedioate <-> L-Glutamate + (2R)-2-hydroxy-4-oxopentanedioate | cytosol | 2.6.1.1, 2.6.1.57, 2.6.1.27 | scaffold1_size448814_217 or scaffold3_size318724_99 or scaffold4_size319973_3 | -
4-hydroxyphenyllactate:NAD+ oxidoreductase | NAD + HPL <-> H+ + NADH + p-hydroxyphenylpyruvate | cytosol | 1.1.1.110 | scaffold6_size222276_144 | -
(R)-3-(4-hydroxyphenyl)lactate:NAD+ 2-oxidoreductase | NAD + (R)-3-(4-Hydroxyphenyl)lactate <-> H+ + NADH + p-hydroxyphenylpyruvate | cytosol | 1.1.1.110 | scaffold6_size222276_144 | -
4-Hydroxyphenyllactate:NADP+ oxidoreductase | NADP + HPL <-> H+ + NADPH + p-hydroxyphenylpyruvate | cytosol | 1.1.1.110 | scaffold6_size222276_144 | -
(R)-3-(4-hydroxyphenyl)lactate:NADP+ 2-oxidoreductase | NADP + (R)-3-(4-Hydroxyphenyl)lactate <-> H+ + NADPH + p-hydroxyphenylpyruvate | cytosol | 1.1.1.110 | scaffold6_size222276_144 | -
Indolelactate:NAD+ oxidoreductase | NAD + Indolelactate <-> H+ + NADH + Indolepyruvate | cytosol | 1.1.1.110 | scaffold6_size222276_144 | -
L-arogenate:2-oxoglutarate aminotransferase | Oxaloacetate + Pretyrosine <-> L-Aspartate + Prephenate | cytosol | 2.6.1.1, 2.6.1.57, 2.6.1.27 | scaffold1_size448814_217 or scaffold3_size318724_99 or scaffold4_size319973_3 | -
Phenyllactate:NADP+ oxidoreductase | NADP + PLCT <-> H+ + NADPH + Phenylpyruvate | cytosol | 1.1.1.110 | scaffold6_size222276_144 | -
3-(aryl)acrylate reductase | ETF-Reduced + (E)-Cinnamate -> H+ + ETF-Oxidized + Phenylpropanoate | cytosol | 1.3.8.15 | scaffold2_size492260_289 or scaffold6_size222276_116 | -
3-(aryl)acrylate reductase | ETF-Reduced + (2E)-3-(1H-indol-3-yl)prop-2-enoate -> H+ + ETF-Oxidized + 3-(1H-indol-3-yl)propanoate | cytosol | 1.3.8.15 | scaffold2_size492260_289 or scaffold6_size222276_116 | -
3-(aryl)acrylate reductase | ETF-Reduced + 4-Coumarate -> H+ + ETF-Oxidized + Phloretate | cytosol | 1.3.8.15 | scaffold2_size492260_289 or scaffold6_size222276_116 | -

Subsystem: L-phenylalanine degradation VI (Stickland reaction)